Pathway: Metabolic pathways - Candidatus Arsenophonus lipoptenae (part 2 of 3)
KEGG pathway asy01100
Organism: Candidatus Arsenophonus lipoptenae (Prokaryotes > Bacteria > Enterobacteria > Arsenophonus)
Genes are placed on KEGG's reference pathway by orthology. The organism may not use every step.
Only part of this genome's gene assignments is listed here.

Lipoic acid biosynthesis, plants and bacteria, octanoyl-ACP => dihydrolipoyl-E2/H (module M00881, complete in this genome):
Step 1: Octanoyl-[acp] <=> [Lipoyl-carrier protein E2]-N6-octanoyl-L-lysine. Octanoyl-[acp] + Lipoyl-carrier protein E2 <=> [Lipoyl-carrier protein E2]-N6-octanoyl-L-lysine + Acyl-carrier protein (R12427, EC 2.3.1.181). Catalysed by lipoyl(octanoyl) transferase: lipB (AUT07_00472).
Step 2: [Lipoyl-carrier protein E2]-N6-octanoyl-L-lysine <=> Enzyme N6-(dihydrolipoyl)lysine. [Lipoyl-carrier protein E2]-N6-octanoyl-L-lysine + [Fe-S] cluster scaffold protein carrying a [4Fe-4S]2+ cluster + 2 S-Adenosyl-L-methionine + 2 Reduced [2Fe-2S] ferredoxin + 8 H+ <=> Enzyme N6-(dihydrolipoyl)lysine + [Fe-S] cluster scaffold protein + 2 Hydrogen sulfide + 4 Fe2+ + 2 L-Methionine + 2 5'-Deoxyadenosine + 2 Oxidized [2Fe-2S] ferredoxin (R12423, EC 2.8.1.8). Catalysed by lipoyl synthase: lipA (AUT07_00471).
Step 3: From the substrate of step 1: Octanoyl-[acp] <=> [Glycine cleavage system H]-N6-octanoyl-L-lysine. Octanoyl-[acp] + Glycine cleavage system H <=> [Glycine cleavage system H]-N6-octanoyl-L-lysine + Acyl-carrier protein (R12428, EC 2.3.1.181). Catalysed by lipoyl(octanoyl) transferase: lipB.
Step 4: [Glycine cleavage system H]-N6-octanoyl-L-lysine <=> Dihydrolipoylprotein. [Glycine cleavage system H]-N6-octanoyl-L-lysine + [Fe-S] cluster scaffold protein carrying a [4Fe-4S]2+ cluster + 2 S-Adenosyl-L-methionine + 2 Reduced [2Fe-2S] ferredoxin + 8 H+ <=> Dihydrolipoylprotein + [Fe-S] cluster scaffold protein + 2 Hydrogen sulfide + 4 Fe2+ + 2 L-Methionine + 2 5'-Deoxyadenosine + 2 Oxidized [2Fe-2S] ferredoxin (R12424, EC 2.8.1.8). Catalysed by lipoyl synthase: lipA.

UDP-L-FucNAc biosynthesis, UDP-GlcNAc => UDP-L-FucNAc (module M00923, complete in this genome):
Step 1: UDP-N-acetyl-alpha-D-glucosamine <=> UDP-2-acetamido-2,6-dideoxy-beta-L-arabino-hexos-4-ulose. UDP-N-acetyl-alpha-D-glucosamine <=> UDP-2-acetamido-2,6-dideoxy-beta-L-arabino-hexos-4-ulose + H2O (R09697, EC 4.2.1.115). Catalysed by UDP-N-acetylglucosamine 4,6-dehydratase: capD (AUT07_00148).
Step 2: UDP-2-acetamido-2,6-dideoxy-beta-L-arabino-hexos-4-ulose <=> UDP-2-acetamido-2,6-dideoxy-beta-L-lyxo-4-hexulose (R12553, EC 1.1.1.367). Catalysed by UDP-2-acetamido-2,6-beta-L-arabino-hexul-4-ose reductase: fcl (AUT07_00149).
Step 3: UDP-2-acetamido-2,6-dideoxy-beta-L-lyxo-4-hexulose <=> UDP-2-acetamido-2,6-dideoxy-beta-L-talose. UDP-2-acetamido-2,6-dideoxy-beta-L-lyxo-4-hexulose + NADPH + H+ <=> UDP-2-acetamido-2,6-dideoxy-beta-L-talose + NADP+ (R12552, EC 1.1.1.367). Catalysed by UDP-2-acetamido-2,6-beta-L-arabino-hexul-4-ose reductase: fcl.
Step 4: UDP-2-acetamido-2,6-dideoxy-beta-L-talose <=> UDP-N-acetyl-beta-L-fucosamine (R10676, EC 5.1.3.28). Catalysed by UDP-N-acetyl-L-fucosamine synthase: wbpI (AUT07_00150).

Phosphatidylethanolamine (PE) biosynthesis, PA => PS => PE (module M00093, complete in this genome):
Step 1: Phosphatidate <=> CDP-diacylglycerol. CTP + Phosphatidate <=> Diphosphate + CDP-diacylglycerol (R01799, EC 2.7.7.41). Catalysed by phosphatidate cytidylyltransferase: cdsA (AUT07_00020).
Step 2: CDP-diacylglycerol <=> Phosphatidylserine. CDP-diacylglycerol + L-Serine <=> CMP + Phosphatidylserine (R01800, EC 2.7.8.8). Catalysed by CDP-diacylglycerol---serine O-phosphatidyltransferase: pssA (AUT07_00592).
Step 3: Phosphatidylserine <=> Phosphatidylethanolamine. Phosphatidylserine <=> Phosphatidylethanolamine + CO2 (R02055, EC 4.1.1.65). Catalysed by phosphatidylserine decarboxylase: psd (AUT07_00598).

Glutathione biosynthesis, glutamate => glutathione (module M00118, complete in this genome):
Step 1: L-Glutamate <=> gamma-L-Glutamyl-L-cysteine. ATP + L-Glutamate + L-Cysteine <=> ADP + Orthophosphate + gamma-L-Glutamyl-L-cysteine (R00894, EC 6.3.2.2). Catalysed by glutamate---cysteine ligase: gshA (AUT07_00379).
Step 2: gamma-L-Glutamyl-L-cysteine <=> Glutathione. ATP + gamma-L-Glutamyl-L-cysteine + Glycine <=> ADP + Orthophosphate + Glutathione (R00497, EC 6.3.2.3). Catalysed by glutathione synthase: gshB (AUT07_00161).

Phosphate acetyltransferase-acetate kinase pathway, acetyl-CoA => acetate (module M00579, complete in this genome):
Step 1: Acetyl-CoA <=> Acetyl phosphate. Acetyl-CoA + Orthophosphate <=> CoA + Acetyl phosphate (R00230, EC 2.3.1.8). Catalysed by phosphate acetyltransferase: pta (AUT07_00108).
Step 2: Acetyl phosphate <=> Acetate. ATP + Acetate <=> ADP + Acetyl phosphate (R00315, EC 2.7.2.1). Catalysed by acetate kinase: ackA (AUT07_00109).

Pentose phosphate pathway (Pentose phosphate cycle) (module M00004, partly present):
Step 1: beta-D-Glucose 6-phosphate <=> D-Glucono-1,5-lactone 6-phosphate. Reaction R02736 (zwf), as in step 1 of module M00006. Alternatively: Reaction R10907 (zwf), as in step 1 of module M00006.
Step 2: D-Glucono-1,5-lactone 6-phosphate <=> 6-Phospho-D-gluconate. Reaction R02035 (pgl), as in step 2 of module M00006.
Step 3: 6-Phospho-D-gluconate <=> D-Ribulose 5-phosphate. Reaction R01528 (gnd), as in step 3 of module M00006. Alternatively: Reaction R10221 (gnd), as in step 3 of module M00006.
Step 4: D-Ribulose 5-phosphate <=> D-Xylulose 5-phosphate (R01529, EC 5.1.3.1). Catalysed by ribulose-phosphate 3-epimerase: rpe (AUT07_00298).
Step 5: From the product of step 3: D-Ribulose 5-phosphate <=> D-Ribose 5-phosphate. D-Ribose 5-phosphate <=> D-Ribulose 5-phosphate (R01056, EC 5.3.1.6). Catalysed by ribose 5-phosphate isomerase A: rpiA (AUT07_00100).
Step 6: D-Ribose 5-phosphate + D-Xylulose 5-phosphate <=> Sedoheptulose 7-phosphate + D-Glyceraldehyde 3-phosphate. Sedoheptulose 7-phosphate + D-Glyceraldehyde 3-phosphate <=> D-Ribose 5-phosphate + D-Xylulose 5-phosphate (R01641, EC 2.2.1.1). Catalysed by transketolase: tktA (AUT07_00210).
Step 7: Sedoheptulose 7-phosphate + D-Glyceraldehyde 3-phosphate <=> D-Erythrose 4-phosphate + D-Fructose 6-phosphate. Reaction R08575.
Step 8: D-Erythrose 4-phosphate + D-Xylulose 5-phosphate <=> D-Fructose 6-phosphate + D-Glyceraldehyde 3-phosphate. D-Fructose 6-phosphate + D-Glyceraldehyde 3-phosphate <=> D-Erythrose 4-phosphate + D-Xylulose 5-phosphate (R01067, EC 2.2.1.1). Catalysed by transketolase: tktA.
Step 9: D-Fructose 6-phosphate <=> alpha-D-Glucose 6-phosphate. alpha-D-Glucose 6-phosphate <=> D-Fructose 6-phosphate (R13199, EC 5.3.1.9). Catalysed by glucose-6-phosphate isomerase: pgi (AUT07_00640).
Step 10: alpha-D-Glucose 6-phosphate <=> beta-D-Glucose 6-phosphate (R02739, EC 5.3.1.9). Catalysed by glucose-6-phosphate isomerase: pgi.

KDO2-lipid A biosynthesis, Raetz pathway, LpxL-LpxM type (module M00060, partly present):
Step 1: UDP-N-acetyl-alpha-D-glucosamine <=> UDP-3-O-(3-hydroxytetradecanoyl)-N-acetylglucosamine. (3R)-3-Hydroxytetradecanoyl-[acyl-carrier protein] + UDP-N-acetyl-alpha-D-glucosamine <=> Acyl-carrier protein + UDP-3-O-(3-hydroxytetradecanoyl)-N-acetylglucosamine (R04567, EC 2.3.1.129). Catalysed by UDP-N-acetylglucosamine acyltransferase: lpxA (AUT07_00014).
Step 2: UDP-3-O-(3-hydroxytetradecanoyl)-N-acetylglucosamine <=> UDP-3-O-(3-hydroxytetradecanoyl)-D-glucosamine. UDP-3-O-(3-hydroxytetradecanoyl)-N-acetylglucosamine + H2O <=> UDP-3-O-(3-hydroxytetradecanoyl)-D-glucosamine + Acetate (R04587, EC 3.5.1.108). Catalysed by UDP-3-O-[3-hydroxymyristoyl] N-acetylglucosamine deacetylase: lpxC (AUT07_00554).
Step 3: UDP-3-O-(3-hydroxytetradecanoyl)-D-glucosamine <=> UDP-2,3-bis(3-hydroxytetradecanoyl)glucosamine. UDP-3-O-(3-hydroxytetradecanoyl)-D-glucosamine + (3R)-3-Hydroxytetradecanoyl-[acyl-carrier protein] <=> UDP-2,3-bis(3-hydroxytetradecanoyl)glucosamine + Acyl-carrier protein (R04550, EC 2.3.1.191). Catalysed by UDP-3-O-[3-hydroxymyristoyl] glucosamine N-acyltransferase: lpxD (AUT07_00016).
Step 4: UDP-2,3-bis(3-hydroxytetradecanoyl)glucosamine <=> Lipid X. UDP-2,3-bis(3-hydroxytetradecanoyl)glucosamine + H2O <=> UMP + Lipid X (R04549, EC 3.6.1.54). Catalysed by UDP-2,3-diacylglucosamine hydrolase: lpxH (AUT07_00367).
Step 5: UDP-2,3-bis(3-hydroxytetradecanoyl)glucosamine + Lipid X <=> Lipid A disaccharide. UDP-2,3-bis(3-hydroxytetradecanoyl)glucosamine + Lipid X <=> UDP + Lipid A disaccharide (R04606, EC 2.4.1.182). Catalysed by lipid-A-disaccharide synthase: lpxB (AUT07_00013).
Step 6: Lipid A disaccharide <=> 2,3,2'3'-Tetrakis(3-hydroxytetradecanoyl)-D-glucosaminyl-1,6-beta-D-glucosamine 1,4'-bisphosphate. ATP + Lipid A disaccharide <=> ADP + 2,3,2'3'-Tetrakis(3-hydroxytetradecanoyl)-D-glucosaminyl-1,6-beta-D-glucosamine 1,4'-bisphosphate (R04657, EC 2.7.1.130). Catalysed by tetraacyldisaccharide 4'-kinase: lpxK (AUT07_00565).
Step 7: 2,3,2'3'-Tetrakis(3-hydroxytetradecanoyl)-D-glucosaminyl-1,6-beta-D-glucosamine 1,4'-bisphosphate <=> 3-Deoxy-D-manno-octulosonyl-lipid IV(A). 2,3,2'3'-Tetrakis(3-hydroxytetradecanoyl)-D-glucosaminyl-1,6-beta-D-glucosamine 1,4'-bisphosphate + CMP-3-deoxy-D-manno-octulosonate <=> 3-Deoxy-D-manno-octulosonyl-lipid IV(A) + CMP (R04658, EC 2.4.99.12). Catalysed by 3-deoxy-D-manno-octulosonic-acid transferase: waaA (AUT07_00132).
Step 8: 3-Deoxy-D-manno-octulosonyl-lipid IV(A) <=> KDO2-lipid IVA. 3-Deoxy-D-manno-octulosonyl-lipid IV(A) + CMP-3-deoxy-D-manno-octulosonate <=> KDO2-lipid IVA + CMP (R05074, EC 2.4.99.13). Catalysed by 3-deoxy-D-manno-octulosonic-acid transferase: waaA.
Step 9: KDO2-lipid IVA <=> Lauroyl-KDO2-lipid IV(A). Dodecanoyl-[acyl-carrier protein] + KDO2-lipid IVA <=> Lauroyl-KDO2-lipid IV(A) + Acyl-carrier protein (R05146, EC 2.3.1.241). Catalysed by Kdo2-lipid IVA lauroyltransferase/acyltransferase: htrB (AUT07_00500).
Step 10: Lauroyl-KDO2-lipid IV(A) <=> KDO2-lipid A. Reaction R05075.

Glycolysis (Embden-Meyerhof pathway), glucose => pyruvate (module M00001, partly present):
Step 1: alpha-D-Glucose <=> alpha-D-Glucose 6-phosphate. Reaction R01786 or R02189 or R09085.
Step 2: alpha-D-Glucose 6-phosphate <=> D-Fructose 6-phosphate. Reaction R13199 (pgi), as in step 9 of module M00004.
Step 3: D-Fructose 6-phosphate <=> D-Fructose 1,6-bisphosphate. ATP + D-Fructose 6-phosphate <=> ADP + D-Fructose 1,6-bisphosphate (R00756, EC 2.7.1.11). Catalysed by 6-phosphofructokinase 1: pfkA (AUT07_00341).
Step 4: D-Fructose 1,6-bisphosphate <=> Glycerone phosphate + D-Glyceraldehyde 3-phosphate (R01068, EC 4.1.2.13). Catalysed by fructose-bisphosphate aldolase, class II: fbaA (AUT07_00207).
Step 5: Glycerone phosphate <=> D-Glyceraldehyde 3-phosphate. Reaction R01015 (tpiA), as in step 1 of module M00002.
Step 6: D-Glyceraldehyde 3-phosphate <=> 3-Phospho-D-glyceroyl phosphate. Reaction R01061 (gapA), as in step 2 of module M00002.
Step 7: 3-Phospho-D-glyceroyl phosphate <=> 3-Phospho-D-glycerate. Reaction R01512 (pgk), as in step 3 of module M00002.
Step 8: 3-Phospho-D-glycerate <=> 2-Phospho-D-glycerate. Reaction R01518 (gpmA), as in step 4 of module M00002.
Step 9: 2-Phospho-D-glycerate <=> Phosphoenolpyruvate. Reaction R00658 (eno), as in step 5 of module M00002.
Step 10: Phosphoenolpyruvate <=> Pyruvate. Reaction R00200 (pykF), as in step 6 of module M00002.

Riboflavin biosynthesis, plants and bacteria, GTP => riboflavin/FMN/FAD (module M00125, partly present):
Step 1: GTP <=> 2,5-Diamino-6-(5-phospho-D-ribosylamino)pyrimidin-4(3H)-one. GTP + 4 H2O <=> Formate + 2,5-Diamino-6-(5-phospho-D-ribosylamino)pyrimidin-4(3H)-one + 2 Orthophosphate (R00425, EC 3.5.4.25). Catalysed by GTP cyclohydrolase II: ribA (AUT07_00055).
Step 2: 2,5-Diamino-6-(5-phospho-D-ribosylamino)pyrimidin-4(3H)-one <=> 5-Amino-6-(5'-phosphoribosylamino)uracil. 2,5-Diamino-6-(5-phospho-D-ribosylamino)pyrimidin-4(3H)-one + H2O <=> 5-Amino-6-(5'-phosphoribosylamino)uracil + Ammonia (R03459, EC 3.5.4.26). Catalysed by diaminohydroxyphosphoribosylaminopyrimidine deaminase / 5-amino-6-(5-phosphoribosylamino)uracil reductase: ribD (AUT07_00239).
Step 3: 5-Amino-6-(5'-phosphoribosylamino)uracil <=> 5-Amino-6-(5'-phospho-D-ribitylamino)uracil. 5-Amino-6-(5'-phospho-D-ribitylamino)uracil + NADP+ <=> 5-Amino-6-(5'-phosphoribosylamino)uracil + NADPH + H+ (R03458, EC 1.1.1.193). Catalysed by diaminohydroxyphosphoribosylaminopyrimidine deaminase / 5-amino-6-(5-phosphoribosylamino)uracil reductase: ribD.
Step 4: 5-Amino-6-(5'-phospho-D-ribitylamino)uracil <=> 5-Amino-6-(1-D-ribitylamino)uracil. Reaction R07280.
Step 5: New starting compound: D-Ribulose 5-phosphate <=> L-3,4-Dihydroxybutan-2-one 4-phosphate. D-Ribulose 5-phosphate <=> L-3,4-Dihydroxybutan-2-one 4-phosphate + Formate (R07281, EC 4.1.99.12). Catalysed by 3,4-dihydroxy 2-butanone 4-phosphate synthase: ribB (AUT07_00447).
Step 6: 5-Amino-6-(1-D-ribitylamino)uracil + L-3,4-Dihydroxybutan-2-one 4-phosphate <=> 6,7-Dimethyl-8-(D-ribityl)lumazine. 5-Amino-6-(1-D-ribitylamino)uracil + L-3,4-Dihydroxybutan-2-one 4-phosphate <=> 6,7-Dimethyl-8-(D-ribityl)lumazine + 2 H2O + Orthophosphate (R04457, EC 2.5.1.78). Catalysed by 6,7-dimethyl-8-ribityllumazine synthase: ribE (AUT07_00240).
Step 7: 6,7-Dimethyl-8-(D-ribityl)lumazine <=> Riboflavin. 2 6,7-Dimethyl-8-(D-ribityl)lumazine <=> Riboflavin + 5-Amino-6-(1-D-ribitylamino)uracil (R00066, EC 2.5.1.9). Catalysed by riboflavin synthase: ribC (AUT07_00585).
Step 8: Riboflavin <=> FMN. ATP + Riboflavin <=> ADP + FMN (R00549, EC 2.7.1.26). Catalysed by riboflavin kinase / FMN adenylyltransferase: ribF (AUT07_00266).
Step 9: FMN <=> FAD. ATP + FMN <=> Diphosphate + FAD (R00161, EC 2.7.7.2). Catalysed by riboflavin kinase / FMN adenylyltransferase: ribF.

Ubiquinone biosynthesis, prokaryotes, chorismate (+ polyprenyl-PP) => ubiquinol (module M00117, partly present):
Step 1: Chorismate <=> 4-Hydroxybenzoate. Reaction R01302.
Step 2: 4-Hydroxybenzoate + all-trans-Polyprenyl diphosphate <=> 4-Hydroxy-3-polyprenylbenzoate. all-trans-Polyprenyl diphosphate + 4-Hydroxybenzoate <=> 4-Hydroxy-3-polyprenylbenzoate + Diphosphate (R05000, EC 2.5.1.39). Catalysed by 4-hydroxybenzoate polyprenyltransferase: ubiA (AUT07_00641).
Step 3: 4-Hydroxy-3-polyprenylbenzoate <=> 2-Polyprenylphenol. 2-Polyprenylphenol + CO2 <=> 4-Hydroxy-3-polyprenylbenzoate (R04985, EC 4.1.1.98). Catalysed by 4-hydroxy-3-polyprenylbenzoate decarboxylase: ubiD (AUT07_00509); flavin prenyltransferase: ubiX (AUT07_00331).
Step 4: 2-Polyprenylphenol <=> 2-Polyprenyl-6-hydroxyphenol. 2-Polyprenylphenol + NADPH + H+ + Oxygen <=> 2-Polyprenyl-6-hydroxyphenol + NADP+ + H2O (R08768, EC 1.14.13.240). Catalysed by 2-polyprenylphenol 6-hydroxylase: ubiI (AUT07_00102).
Step 5: 2-Polyprenyl-6-hydroxyphenol <=> 2-Polyprenyl-6-methoxyphenol. 2-Polyprenyl-6-hydroxyphenol + S-Adenosyl-L-methionine <=> 2-Polyprenyl-6-methoxyphenol + S-Adenosyl-L-homocysteine (R08769, EC 2.1.1.222). Catalysed by 2-polyprenyl-6-hydroxyphenyl methylase / 3-demethylubiquinone-9 3-methyltransferase: ubiG (AUT07_00408).
Step 6: 2-Polyprenyl-6-methoxyphenol <=> 2-Methoxy-6-all-trans-polyprenyl-1,4-benzoquinol. 2-Polyprenyl-6-methoxyphenol + Oxygen <=> 2-Methoxy-6-all-trans-polyprenyl-1,4-benzoquinol + H2O (R12658, EC 1.14.13.-). Catalysed by 2-octaprenyl-6-methoxyphenol hydroxylase: ubiH (AUT07_00101).
Step 7: 2-Methoxy-6-all-trans-polyprenyl-1,4-benzoquinol <=> 5-Methoxy-2-methyl-3-(all-trans-polyprenyl)benzene-1,4-diol. S-Adenosyl-L-methionine + 2-Methoxy-6-all-trans-polyprenyl-1,4-benzoquinol <=> S-Adenosyl-L-homocysteine + 5-Methoxy-2-methyl-3-(all-trans-polyprenyl)benzene-1,4-diol (R09737, EC 2.1.1.201). Catalysed by demethylmenaquinone methyltransferase / 2-methoxy-6-polyprenyl-1,4-benzoquinol methylase: ubiE (AUT07_00506).
Step 8: 5-Methoxy-2-methyl-3-(all-trans-polyprenyl)benzene-1,4-diol <=> 3-Demethylubiquinol. 5-Methoxy-2-methyl-3-(all-trans-polyprenyl)benzene-1,4-diol + Reduced acceptor + Oxygen <=> 3-Demethylubiquinol + Acceptor + H2O (R12067, EC 1.14.99.60). Catalysed by 3-demethoxyubiquinol 3-hydroxylase: ubiF (AUT07_00466).
Step 9: 3-Demethylubiquinol <=> Ubiquinol. S-Adenosyl-L-methionine + 3-Demethylubiquinol <=> S-Adenosyl-L-homocysteine + Ubiquinol (R12657, EC 2.1.1.64). Catalysed by 2-polyprenyl-6-hydroxyphenyl methylase / 3-demethylubiquinone-9 3-methyltransferase: ubiG.

Lysine biosynthesis, succinyl-DAP pathway, aspartate => lysine (module M00016, partly present):
Step 1: L-Aspartate <=> 4-Phospho-L-aspartate. ATP + L-Aspartate <=> ADP + 4-Phospho-L-aspartate (R00480, EC 2.7.2.4). Catalysed by bifunctional aspartokinase / homoserine dehydrogenase 2: metL (AUT07_00327).
Step 2: 4-Phospho-L-aspartate <=> L-Aspartate 4-semialdehyde. L-Aspartate 4-semialdehyde + Orthophosphate + NADP+ <=> 4-Phospho-L-aspartate + NADPH + H+ (R02291, EC 1.2.1.11). Catalysed by aspartate-semialdehyde dehydrogenase: asd (AUT07_00353).
Step 3: L-Aspartate 4-semialdehyde <=> (2S,4S)-4-Hydroxy-2,3,4,5-tetrahydrodipicolinate. L-Aspartate 4-semialdehyde + Pyruvate <=> (2S,4S)-4-Hydroxy-2,3,4,5-tetrahydrodipicolinate + H2O (R10147, EC 4.3.3.7). Catalysed by 4-hydroxy-tetrahydrodipicolinate synthase: dapA (AUT07_00577).
Step 4: (2S,4S)-4-Hydroxy-2,3,4,5-tetrahydrodipicolinate <=> 2,3,4,5-Tetrahydrodipicolinate. 2,3,4,5-Tetrahydrodipicolinate + NAD+ + H2O <=> (2S,4S)-4-Hydroxy-2,3,4,5-tetrahydrodipicolinate + NADH + H+ (R04198, EC 1.17.1.8). Catalysed by 4-hydroxy-tetrahydrodipicolinate reductase: dapB (AUT07_00262). Alternatively: 2,3,4,5-Tetrahydrodipicolinate + NADP+ + H2O <=> (2S,4S)-4-Hydroxy-2,3,4,5-tetrahydrodipicolinate + NADPH + H+ (R04199, EC 1.17.1.8). Catalysed by 4-hydroxy-tetrahydrodipicolinate reductase: dapB.
Step 5: 2,3,4,5-Tetrahydrodipicolinate <=> N-Succinyl-2-L-amino-6-oxoheptanedioate. Succinyl-CoA + 2,3,4,5-Tetrahydrodipicolinate + H2O <=> CoA + N-Succinyl-2-L-amino-6-oxoheptanedioate (R04365, EC 2.3.1.117). Catalysed by 2,3,4,5-tetrahydropyridine-2,6-dicarboxylate N-succinyltransferase: dapD (AUT07_00310).
Step 6: N-Succinyl-2-L-amino-6-oxoheptanedioate <=> N-Succinyl-LL-2,6-diaminoheptanedioate. Reaction R04475.
Step 7: N-Succinyl-LL-2,6-diaminoheptanedioate <=> LL-2,6-Diaminoheptanedioate. N-Succinyl-LL-2,6-diaminoheptanedioate + H2O <=> Succinate + LL-2,6-Diaminoheptanedioate (R02734, EC 3.5.1.18). Catalysed by succinyl-diaminopimelate desuccinylase: dapE (AUT07_00575).
Step 8: LL-2,6-Diaminoheptanedioate <=> meso-2,6-Diaminoheptanedioate (R02735, EC 5.1.1.7). Catalysed by diaminopimelate epimerase: dapF (AUT07_00594).
Step 9: meso-2,6-Diaminoheptanedioate <=> L-Lysine. Reaction R00451.

C5 isoprenoid biosynthesis, non-mevalonate pathway (module M00096, partly present):
Step 1: D-Glyceraldehyde 3-phosphate + Pyruvate <=> 1-Deoxy-D-xylulose 5-phosphate. Pyruvate + D-Glyceraldehyde 3-phosphate <=> 1-Deoxy-D-xylulose 5-phosphate + CO2 (R05636, EC 2.2.1.7). Catalysed by 1-deoxy-D-xylulose-5-phosphate synthase: dxs (AUT07_00244).
Step 2: 1-Deoxy-D-xylulose 5-phosphate <=> 2-C-Methyl-D-erythritol 4-phosphate. 2-C-Methyl-D-erythritol 4-phosphate + NADP+ <=> 1-Deoxy-D-xylulose 5-phosphate + NADPH + H+ (R05688, EC 1.1.1.267). Catalysed by 1-deoxy-D-xylulose-5-phosphate reductoisomerase: dxr (AUT07_00022).
Step 3: 2-C-Methyl-D-erythritol 4-phosphate <=> 4-(Cytidine 5'-diphospho)-2-C-methyl-D-erythritol. 2-C-Methyl-D-erythritol 4-phosphate + CTP <=> 4-(Cytidine 5'-diphospho)-2-C-methyl-D-erythritol + Diphosphate (R05633, EC 2.7.7.60). Catalysed by 2-C-methyl-D-erythritol 4-phosphate cytidylyltransferase: ispD (AUT07_00517).
Step 4: 4-(Cytidine 5'-diphospho)-2-C-methyl-D-erythritol <=> 2-Phospho-4-(cytidine 5'-diphospho)-2-C-methyl-D-erythritol. 4-(Cytidine 5'-diphospho)-2-C-methyl-D-erythritol + ATP <=> 2-Phospho-4-(cytidine 5'-diphospho)-2-C-methyl-D-erythritol + ADP (R05634, EC 2.7.1.148). Catalysed by 4-diphosphocytidyl-2-C-methyl-D-erythritol kinase: ispE (AUT07_00528).
Step 5: 2-Phospho-4-(cytidine 5'-diphospho)-2-C-methyl-D-erythritol <=> 2-C-Methyl-D-erythritol 2,4-cyclodiphosphate. 2-Phospho-4-(cytidine 5'-diphospho)-2-C-methyl-D-erythritol <=> 2-C-Methyl-D-erythritol 2,4-cyclodiphosphate + CMP (R05637, EC 4.6.1.12). Catalysed by 2-C-methyl-D-erythritol 2,4-cyclodiphosphate synthase: ispF (AUT07_00518).
Step 6: 2-C-Methyl-D-erythritol 2,4-cyclodiphosphate <=> 1-Hydroxy-2-methyl-2-butenyl 4-diphosphate. 2-C-Methyl-D-erythritol 2,4-cyclodiphosphate + 2 Reduced ferredoxin <=> 1-Hydroxy-2-methyl-2-butenyl 4-diphosphate + H2O + 2 Oxidized ferredoxin (R08689, EC 1.17.7.1). Catalysed by (E)-4-hydroxy-3-methylbut-2-enyl-diphosphate synthase: ispG (AUT07_00114). Alternatively: 1-Hydroxy-2-methyl-2-butenyl 4-diphosphate + H2O + Oxidized flavodoxin <=> 2-C-Methyl-D-erythritol 2,4-cyclodiphosphate + Reduced flavodoxin (R10859, EC 1.17.7.3). Catalysed by (E)-4-hydroxy-3-methylbut-2-enyl-diphosphate synthase: ispG.
Step 7: 1-Hydroxy-2-methyl-2-butenyl 4-diphosphate <=> Isopentenyl diphosphate. 1-Hydroxy-2-methyl-2-butenyl 4-diphosphate + 2 Reduced ferredoxin + 2 H+ <=> Isopentenyl diphosphate + 2 Oxidized ferredoxin + H2O (R05884, EC 1.17.7.4). Catalysed by 4-hydroxy-3-methylbut-2-en-1-yl diphosphate reductase: ispH (AUT07_00263).
Step 8: Isopentenyl diphosphate <=> Dimethylallyl diphosphate. Reaction R01123.

Guanine ribonucleotide biosynthesis, IMP => GDP,GTP (module M00050, partly present):
Step 1: IMP <=> Xanthosine 5'-phosphate. IMP + NAD+ + H2O <=> Xanthosine 5'-phosphate + NADH + H+ (R01130, EC 1.1.1.205). Catalysed by IMP dehydrogenase: guaB (AUT07_00574).
Step 2: Xanthosine 5'-phosphate <=> GMP. ATP + Xanthosine 5'-phosphate + Ammonia <=> AMP + Diphosphate + GMP (R01230, EC 6.3.5.2). Catalysed by GMP synthase (glutamine-hydrolysing): guaA (AUT07_00573). Alternatively: ATP + Xanthosine 5'-phosphate + L-Glutamine + H2O <=> AMP + Diphosphate + GMP + L-Glutamate (R01231, EC 6.3.5.2). Catalysed by GMP synthase (glutamine-hydrolysing): guaA.
Step 3: GMP <=> GDP. ATP + GMP <=> ADP + GDP (R00332, EC 2.7.4.8). Catalysed by guanylate kinase: gmk (AUT07_00200).
Step 4: GDP <=> GTP. Reaction R00330.

Deoxyribonucleotide biosynthesis, ADP/GDP/CDP/UDP => dATP/dGTP/dCTP/dUTP (module M00053, partly present):
Step 1: ADP <=> dADP. dADP + Thioredoxin disulfide + H2O <=> Thioredoxin + ADP (R02017, EC 1.17.4.1). Catalysed by ribonucleoside-diphosphate reductase alpha chain: nrdA (AUT07_00409); ribonucleoside-diphosphate reductase beta chain: nrdB (AUT07_00410).
Step 2: dADP <=> dATP. Reaction R01137.
Step 3: New starting compound: GDP <=> dGDP. dGDP + Thioredoxin disulfide + H2O <=> GDP + Thioredoxin (R02019, EC 1.17.4.1). Catalysed by ribonucleoside-diphosphate reductase alpha chain: nrdA; ribonucleoside-diphosphate reductase beta chain: nrdB.
Step 4: dGDP <=> dGTP. Reaction R01857.
Step 5: New starting compound: CDP <=> dCDP. dCDP + Thioredoxin disulfide + H2O <=> Thioredoxin + CDP (R02024, EC 1.17.4.1). Catalysed by ribonucleoside-diphosphate reductase alpha chain: nrdA; ribonucleoside-diphosphate reductase beta chain: nrdB.
Step 6: dCDP <=> dCTP. Reaction R02326.
Step 7: New starting compound: UDP <=> dUDP. dUDP + Thioredoxin disulfide + H2O <=> Thioredoxin + UDP (R02018, EC 1.17.4.1). Catalysed by ribonucleoside-diphosphate reductase alpha chain: nrdA; ribonucleoside-diphosphate reductase beta chain: nrdB.
Step 8: dUDP <=> dUTP. Reaction R02331.

Threonine biosynthesis, aspartate => homoserine => threonine (module M00018, partly present):
Step 1: L-Aspartate <=> 4-Phospho-L-aspartate. Reaction R00480 (metL), as in step 1 of module M00016.
Step 2: 4-Phospho-L-aspartate <=> L-Aspartate 4-semialdehyde. Reaction R02291 (asd), as in step 2 of module M00016.
Step 3: L-Aspartate 4-semialdehyde <=> L-Homoserine. L-Homoserine + NAD+ <=> L-Aspartate 4-semialdehyde + NADH + H+ (R01773, EC 1.1.1.3). Catalysed by bifunctional aspartokinase / homoserine dehydrogenase 2: metL. Alternatively: L-Homoserine + NADP+ <=> L-Aspartate 4-semialdehyde + NADPH + H+ (R01775, EC 1.1.1.3). Catalysed by bifunctional aspartokinase / homoserine dehydrogenase 2: metL.
Step 4: L-Homoserine <=> O-Phospho-L-homoserine. Reaction R01771.
Step 5: O-Phospho-L-homoserine <=> L-Threonine. Reaction R01466.

Pyrimidine deoxyribonucleotide biosynthesis, UDP => dTTP (module M00938, partly present):
Step 1: UDP <=> dUDP. Reaction R02018 (nrdA, nrdB), as in step 7 of module M00053.
Step 2: dUDP <=> dUTP. Reaction R02331.
Step 3: dUTP <=> dUMP. dUTP + H2O <=> dUMP + Diphosphate (R02100, EC 3.6.1.23). Catalysed by dUTP diphosphatase: dut (AUT07_00122).
Step 4: dUMP <=> dTMP. dUMP + 5,10-Methylenetetrahydrofolate <=> Dihydrofolate + dTMP (R02101, EC 2.1.1.45). Catalysed by thymidylate synthase: thyA (AUT07_00389).
Step 5: dTMP <=> dTDP. ATP + dTMP <=> ADP + dTDP (R02094, EC 2.7.4.9). Catalysed by dTMP kinase: tmk (AUT07_00077).
Step 6: dTDP <=> dTTP. Reaction R02093.

Adenine ribonucleotide biosynthesis, IMP => ADP,ATP (module M00049, partly present):
Step 1: IMP <=> N6-(1,2-Dicarboxyethyl)-AMP. GTP + IMP + L-Aspartate <=> GDP + Orthophosphate + N6-(1,2-Dicarboxyethyl)-AMP (R01135, EC 6.3.4.4). Catalysed by adenylosuccinate synthase: purA (AUT07_00607).
Step 2: N6-(1,2-Dicarboxyethyl)-AMP <=> AMP. N6-(1,2-Dicarboxyethyl)-AMP <=> Fumarate + AMP (R01083, EC 4.3.2.2). Catalysed by adenylosuccinate lyase: purB (AUT07_00534).
Step 3: AMP <=> ADP. ATP + AMP <=> 2 ADP (R00127, EC 2.7.4.3). Catalysed by adenylate kinase: adk (AUT07_00370).
Step 4: ADP <=> ATP. Reaction R00331.

Pyrimidine ribonucleotide biosynthesis, UMP => UDP/UTP,CDP/CTP (module M00052, partly present):
Step 1: UMP <=> UDP. ATP + UMP <=> ADP + UDP (R00158, EC 2.7.4.22). Catalysed by uridylate kinase: pyrH (AUT07_00024).
Step 2: UDP <=> UTP. Reaction R00156.
Step 3: UTP <=> CTP. ATP + UTP + Ammonia <=> ADP + Orthophosphate + CTP (R00571, EC 6.3.4.2). Catalysed by CTP synthase: pyrG (AUT07_00216). Alternatively: ATP + UTP + L-Glutamine + H2O <=> ADP + Orthophosphate + CTP + L-Glutamate (R00573, EC 6.3.4.2). Catalysed by CTP synthase: pyrG.
Step 4: CTP <=> CDP. Reaction R00570.

C1-unit interconversion, prokaryotes (module M00140, partly present):
Step 1: Tetrahydrofolate <=> 5,10-Methylenetetrahydrofolate. 5,10-Methylenetetrahydrofolate + Glycine + H2O <=> Tetrahydrofolate + L-Serine (R00945, EC 2.1.2.1). Catalysed by glycine hydroxymethyltransferase: glyA (AUT07_00494).
Step 2: 5,10-Methylenetetrahydrofolate <=> 5,10-Methenyltetrahydrofolate. 5,10-Methylenetetrahydrofolate + NADP+ <=> 5,10-Methenyltetrahydrofolate + NADPH (R01220, EC 1.5.1.5). Catalysed by methylenetetrahydrofolate dehydrogenase (NADP+) / methenyltetrahydrofolate cyclohydrolase: folD (AUT07_00235).
Step 3: 5,10-Methenyltetrahydrofolate <=> 10-Formyltetrahydrofolate. 5,10-Methenyltetrahydrofolate + H2O <=> 10-Formyltetrahydrofolate + H+ (R01655, EC 3.5.4.9). Catalysed by methylenetetrahydrofolate dehydrogenase (NADP+) / methenyltetrahydrofolate cyclohydrolase: folD.
Step 4: 10-Formyltetrahydrofolate <=> Tetrahydrofolate. Reaction R00943.

C10-C20 isoprenoid biosynthesis, bacteria (module M00364, partly present):
Step 1: Dimethylallyl diphosphate + Isopentenyl diphosphate <=> Geranyl diphosphate. Dimethylallyl diphosphate + Isopentenyl diphosphate <=> Diphosphate + Geranyl diphosphate (R01658, EC 2.5.1.1). Catalysed by farnesyl diphosphate synthase: ispA (AUT07_00245).
Step 2: Geranyl diphosphate + Isopentenyl diphosphate <=> trans,trans-Farnesyl diphosphate. Geranyl diphosphate + Isopentenyl diphosphate <=> Diphosphate + trans,trans-Farnesyl diphosphate (R02003, EC 2.5.1.10). Catalysed by farnesyl diphosphate synthase: ispA.
Step 3: trans,trans-Farnesyl diphosphate + Isopentenyl diphosphate <=> Geranylgeranyl diphosphate. Reaction R02061.

UDP-Glc biosynthesis, Glc => UDP-Glc (module M00549, partly present):
Step 1: alpha-D-Glucose <=> alpha-D-Glucose 6-phosphate. Reaction R01786 or R02189.
Step 2: alpha-D-Glucose 6-phosphate <=> D-Glucose 1-phosphate. D-Glucose 1-phosphate <=> alpha-D-Glucose 6-phosphate (R00959, EC 5.4.2.2). Catalysed by phosphoglucomutase: pgm (AUT07_00458).
Step 3: D-Glucose 1-phosphate <=> UDP-glucose. UTP + D-Glucose 1-phosphate <=> Diphosphate + UDP-glucose (R00289, EC 2.7.7.9). Catalysed by UTP--glucose-1-phosphate uridylyltransferase: galU (AUT07_00061).

GDP-DDmanHep biosynthesis, sedoheptulose-7P => GDP-DDmanHep (module M01028, partly present):
Step 1: Sedoheptulose 7-phosphate <=> D-glycero-alpha-D-manno-Heptose 7-phosphate (R09769, EC 5.3.1.28). Catalysed by D-sedoheptulose 7-phosphate isomerase: gmhA.
Step 2: D-glycero-alpha-D-manno-Heptose 7-phosphate <=> D-glycero-alpha-D-manno-Heptose 1,7-bisphosphate. Reaction R09770.
Step 3: D-glycero-alpha-D-manno-Heptose 1,7-bisphosphate <=> D-glycero-alpha-D-manno-Heptose 1-phosphate. D-glycero-alpha-D-manno-Heptose 1,7-bisphosphate + H2O <=> D-glycero-alpha-D-manno-Heptose 1-phosphate + Orthophosphate (R09771, EC 3.1.3.83). Catalysed by D-glycero-D-manno-heptose 1,7-bisphosphate phosphatase: gmhB.
Step 4: D-glycero-alpha-D-manno-Heptose 1-phosphate <=> GDP-D-glycero-alpha-D-manno-heptose. Reaction R09772.

Further reactions:
  Oxaloacetate <=> (S)-Malate. (S)-Malate + NAD+ <=> Oxaloacetate + NADH + H+ (R00342, EC 1.1.1.37). Catalysed by malate dehydrogenase: mdh (AUT07_00614).
  Succinate <=> Succinyl-CoA. ATP + Succinate + CoA <=> ADP + Orthophosphate + Succinyl-CoA (R00405, EC 6.2.1.5). Catalysed by succinyl-CoA synthetase alpha subunit: sucD (AUT07_00318); succinyl-CoA synthetase beta subunit: sucC (AUT07_00317).
  D-Erythrose 4-phosphate + Glycerone phosphate <=> Sedoheptulose 1,7-bisphosphate. Sedoheptulose 1,7-bisphosphate <=> Glycerone phosphate + D-Erythrose 4-phosphate (R01829, EC 4.1.2.13). Catalysed by fructose-bisphosphate aldolase, class II: fbaA.
  L-Methionine <=> S-Adenosyl-L-methionine. Orthophosphate + Diphosphate + S-Adenosyl-L-methionine <=> ATP + L-Methionine + H2O (R00177, EC 2.5.1.6). Catalysed by S-adenosylmethionine synthetase: metK (AUT07_00311).
  1-(5'-Phosphoribosyl)-5-amino-4-(N-succinocarboxamide)-imidazole <=> 1-(5'-Phosphoribosyl)-5-amino-4-imidazolecarboxamide. 1-(5'-Phosphoribosyl)-5-amino-4-(N-succinocarboxamide)-imidazole <=> Fumarate + 1-(5'-Phosphoribosyl)-5-amino-4-imidazolecarboxamide (R04559, EC 4.3.2.2). Catalysed by adenylosuccinate lyase: purB.
  trans-Anhydromevalonate 5-phosphate <=> Isopentenyl phosphate. trans-Anhydromevalonate 5-phosphate <=> Isopentenyl phosphate + CO2 (R12895, EC 4.1.1.126). Catalysed by flavin prenyltransferase: ubiX.
  L-Glutamate <=> L-Glutamyl-tRNA(Glu). tRNA(Glu) + L-Glutamate + ATP <=> L-Glutamyl-tRNA(Glu) + Diphosphate + AMP (R05578, EC 6.1.1.17). Catalysed by glutamyl-tRNA synthetase: gltX (AUT07_00031).
  Protoporphyrinogen IX <=> Protoporphyrin. Protoporphyrinogen IX + 3 Quinone <=> Protoporphyrin + 3 Hydroquinone (R09489, EC 1.3.5.3). Catalysed by menaquinone-dependent protoporphyrinogen oxidase: hemG (AUT07_00512).
  Protoporphyrin <=> Heme. Protoporphyrin + Fe2+ <=> Heme + 2 H+ (R00310, EC 4.98.1.1). Catalysed by protoporphyrin/coproporphyrin ferrochelatase: hemH (AUT07_00369).
  Glycine <=> Ammonia. Glycine + Tetrahydrofolate + NAD+ <=> 5,10-Methylenetetrahydrofolate + Ammonia + CO2 + NADH + H+ (R01221, EC 1.4.1.27). Catalysed by dihydrolipoyl dehydrogenase: lpdA (AUT07_00151).
